One subsystem of AGORA2 Escherichia coli O157 H7 str FRIK966, a genome-scale metabolic model of Escherichia coli O157 H7 str FRIK966, version 2.01: 7 reactions and 9 genes.

1. Sulfate adenyltransferase, EC 2.7.7.4
   ATP + GTP + H2O + sulfate => 5-adenylyl sulfate(2-) + GDP + phosphate + Diphosphate  (cytosol)
   Genes: MBRIEC_RS0112835 and MBRIEC_RS0112840
   MetaNetX MNXR69878

2. Taurine dioxygenase, EC 1.14.11.17
   2-Oxoglutarate + O2 + Taurine => Aminoacetaldehyde + CO2 + H+ + Sulfite + Succinate  (cytosol)
   Genes: MBRIEC_RS0109610
   MetaNetX MNXR69939

3. sulfite reductase (NADPH2), EC 1.8.1.2
   5 H+ + 3 NADPH + Sulfite => 3 H2O + Hydrogen sulfide + 3 NADP+  (cytosol)
   Genes: 570506.3.2559_15.peg or 570506.3.2560_14.peg

4. Thiosulfate Sulfurtransferase, EC 2.8.1.1
   hydrogen cyanide + thiosulfate(2-) <=> H+ + Sulfite + thiocyanate  (cytosol)
   Genes: MBRIEC_RS0101055
   MetaNetX MNXR68599

5. FMN-dependent monooxygenase taurine
   Reduced FMN + O2 + Taurine => Aminoacetaldehyde + FMN + H2O + H+ + Sulfite  (cytosol)
   Genes: MBRIEC_RS0110040
   MetaNetX MNXR82821

6. AMP,sulfite:thioredoxin-disulfide oxidoreductase(adenosine-5-phosphosulfate-forming), EC 1.8.4.10
   H2O + Phosphoadenosine phosphosulfate + Reduced thioredoxin => AMP + 2 H+ + phosphate + Sulfite + Oxidized thioredoxin  (cytosol)
   Genes: MBRIEC_RS0112780 and unknown gene
   MetaNetX MNXR81713

7. Thioredoxin reductase (EC 1.8.1.9)
   H+ + NADPH + Oxidized thioredoxin <=> NADP+ + Reduced thioredoxin  (cytosol)
   Genes: MBRIEC_RS0110270
   MetaNetX MNXR84310

Genes: MBRIEC_RS0112780, MBRIEC_RS0112835, MBRIEC_RS0112840, 570506.3.2559_15.peg, 570506.3.2560_14.peg, MBRIEC_RS0109610, MBRIEC_RS0110040, MBRIEC_RS0101055, MBRIEC_RS0110270

Subsystem: Sulfur metabolism